A KEGG organism pathway
Organism: Mycobacterium tuberculosis Beijing/NITR203 (Prokaryotes > Bacteria > Actinomycetota > Mycobacterium)
Derived from the reference map by orthology, which does not show that the pathway is active here.

## Reaction sequence 1
1. L-Valine <=> 3-Methyl-2-oxobutanoic acid. L-Valine + 2-Oxoglutarate <=> 3-Methyl-2-oxobutanoic acid + L-Glutamate (R01214, EC 2.6.1.42). Catalysed by branched-chain amino acid aminotransferase: J112_11850.
2. 3-Methyl-2-oxobutanoic acid => 2-Dehydropantoate. 5,10-Methylenetetrahydrofolate + 3-Methyl-2-oxobutanoic acid + H2O <=> Tetrahydrofolate + 2-Dehydropantoate (R01226, EC 2.1.2.11). Catalysed by 3-methyl-2-oxobutanoate hydroxymethyltransferase: panB (J112_11935).
3. 2-Dehydropantoate <=> (R)-Pantoate. (R)-Pantoate + NADP+ <=> 2-Dehydropantoate + NADPH + H+ (R02472, EC 1.1.1.169). Catalysed by 2-dehydropantoate 2-reductase: J112_13805.
4. New starting compound: L-Aspartate => beta-Alanine. L-Aspartate <=> beta-Alanine + CO2 (R00489, EC 4.1.1.11). Catalysed by aspartate 1-decarboxylase: J112_19380.
5. (R)-Pantoate + beta-Alanine => Pantothenate. ATP + (R)-Pantoate + beta-Alanine <=> AMP + Diphosphate + Pantothenate (R02473, EC 6.3.2.1). Catalysed by pantoate--beta-alanine ligase: panC (J112_19385).

## Reaction sequence 2
1. Pantothenate => D-4'-Phosphopantothenate. ATP + Pantothenate <=> ADP + D-4'-Phosphopantothenate (R03018, EC 2.7.1.33). Catalysed by type I pantothenate kinase: J112_05900; type III pantothenate kinase: J112_19375.
2. D-4'-Phosphopantothenate => (R)-4'-Phosphopantothenoyl-L-cysteine. CTP + D-4'-Phosphopantothenate + L-Cysteine <=> CMP + Diphosphate + (R)-4'-Phosphopantothenoyl-L-cysteine (R04231, EC 6.3.2.5). Catalysed by phosphopantothenoylcysteine decarboxylase / phosphopantothenate---cysteine ligase: J112_07495.
3. (R)-4'-Phosphopantothenoyl-L-cysteine => Pantetheine 4'-phosphate. (R)-4'-Phosphopantothenoyl-L-cysteine <=> Pantetheine 4'-phosphate + CO2 (R03269, EC 4.1.1.36). Catalysed by phosphopantothenoylcysteine decarboxylase / phosphopantothenate---cysteine ligase: J112_07495.
4. Pantetheine 4'-phosphate <=> Dephospho-CoA. ATP + Pantetheine 4'-phosphate <=> Diphosphate + Dephospho-CoA (R03035, EC 2.7.7.3). Catalysed by pantetheine-phosphate adenylyltransferase: coaD (J112_15875).
5. Dephospho-CoA => CoA. ATP + Dephospho-CoA <=> ADP + CoA (R00130, EC 2.7.1.24). Catalysed by dephospho-CoA kinase: coaE (J112_08725).

## Further reactions
* 3-Aminopropanal => beta-Alanine. 3-Aminopropanal + NAD+ + H2O <=> beta-Alanine + NADH + H+ (R00904, EC 1.2.1.3). Catalysed by aldehyde dehydrogenase (NAD+): J112_01215, J112_04130, J112_00805.
* Pantetheine 4'-phosphate <=> Dephospho-CoA. Dephospho-CoA + H2O <=> Pantetheine 4'-phosphate + AMP (R03036, EC 3.6.1.9). Catalysed by nucleoside triphosphate diphosphatase: J112_05505.
* CoA + Apo-[acyl-carrier protein] => Acyl-carrier protein + Adenosine 3',5'-bisphosphate. CoA + Apo-[acyl-carrier protein] <=> Adenosine 3',5'-bisphosphate + Acyl-carrier protein (R01625, EC 2.7.8.7). Catalysed by holo-[acyl-carrier protein] synthase: acpS (J112_13535).
* Pyruvate => (S)-2-Acetolactate. (S)-2-Acetolactate + CO2 <=> 2 Pyruvate (R00226, EC 2.2.1.6). Catalysed by acetolactate synthase I/II/III large subunit: J112_16080, J112_18660; acetolactate synthase I/III small subunit: ilvH (J112_16075).
* (S)-2-Acetolactate => (R)-2,3-Dihydroxy-3-methylbutanoate. (R)-2,3-Dihydroxy-3-methylbutanoate + NADP+ <=> (S)-2-Acetolactate + NADPH + H+ (R04439, EC 1.1.1.86). Catalysed by ketol-acid reductoisomerase: J112_16070.
* (R)-2,3-Dihydroxy-3-methylbutanoate => 3-Methyl-2-oxobutanoic acid. (R)-2,3-Dihydroxy-3-methylbutanoate <=> 3-Methyl-2-oxobutanoic acid + H2O (R04441, EC 4.2.1.9). Catalysed by dihydroxy-acid dehydratase: J112_01045.
* Pantetheine => Pantetheine 4'-phosphate. ATP + Pantetheine <=> ADP + Pantetheine 4'-phosphate (R02971, EC 2.7.1.33). Catalysed by type I pantothenate kinase: J112_05900; type III pantothenate kinase: J112_19375.
* N-((R)-Pantothenoyl)-L-cysteine => (R)-4'-Phosphopantothenoyl-L-cysteine. ATP + N-((R)-Pantothenoyl)-L-cysteine <=> ADP + (R)-4'-Phosphopantothenoyl-L-cysteine (R04391, EC 2.7.1.33). Catalysed by type I pantothenate kinase: J112_05900; type III pantothenate kinase: J112_19375.

Name of this pathway: Pantothenate and CoA biosynthesis - Mycobacterium tuberculosis Beijing/NITR203
KEGG pathway mtj00770
Class: Metabolism > Metabolism of cofactors and vitamins

## Modules complete in this genome
* Valine/isoleucine biosynthesis, pyruvate => valine / 2-oxobutanoate => isoleucine (M00019)
* Pantothenate biosynthesis, valine/L-aspartate => pantothenate (M00119)
* Coenzyme A biosynthesis, pantothenate => CoA (M00120)
